One subsystem of Path2Models BMID000000140355, a genome-scale metabolic model of Escherichia coli (strain SMS-3-5 / SECEC): 16 reactions and 24 genes.
The model assigns no subsystems; reactions are grouped by the KEGG pathway of their KEGG reaction, so a group may be only a fragment of its pathway. Arrows are two-way because the pipeline did not curate directions.

reaction | equation | compartment | EC | gene rule | PMID
Acetyl-CoA:acetyl-CoA C-acetyltransferase | CoA + acetoacetyl-CoA(4-) ⇌ 2 acetyl-CoA(4-) | intracellular | 2.3.1.16, 2.3.1.9 | EcSMS35_2373 or EcSMS35_2992 | -
1-Deoxy-D-xylulose-5-phosphate pyruvate-lyase (carboxylating) | H(+) + pyruvate + D-glyceraldehyde 3-phosphate ⇌ CO(2) + 1-deoxy-D-xylulose 5-phosphate(2-) | intracellular | 2.2.1.7 | EcSMS35_0456 or MetaCyc_GHHB_454_MONOMER | -
1-Deoxy-D-xylulose-5-phosphate isomeroreductase | H(+) + NADPH + 1-deoxy-D-xylulose 5-phosphate(2-) ⇌ 2-C-methyl-D-erythritol 4-phosphate(2-) + NADP(+) | intracellular | 1.1.1.267 | EcSMS35_0184 or MetaCyc_GHHB_184_MONOMER | -
CTP: 2-C-Methyl-D-erythritol 4-phosphate cytidylyltransferase | H(+) + diphosphate(3-) + 4-CDP-2-C-methyl-D-erythritol(2-) ⇌ H(+) + 2-C-methyl-D-erythritol 4-phosphate(2-) + CTP(3-) | intracellular | 2.7.7.60 | EcSMS35_2872 or MetaCyc_GHHB_2869_MONOMER | -
dimethyallyl diphosphate:NADP+ oxidoreductase | Dimethylallyl diphosphate + H2O + NADP(+) ⇌ H(+) + NADPH + 1-hydroxy-2-methyl-2-(E)-butenyl 4-diphosphate | intracellular | 1.17.1.2 | EcSMS35_0027 or MetaCyc_GHHB_27_MONOMER | -
(E)-4-hydroxy-3-methylbut-2-en-1-yl-diphosphate:oxidized ferredoxin oxidoreductase (hydrating) | H(+) + 2-C-methyl-D-erythritol 2,4-cyclic diphosphate(2-) + 2 reduced ferredoxin ⇌ 2 oxidized ferredoxin + H2O + 1-hydroxy-2-methyl-2-(E)-butenyl 4-diphosphate | intracellular | 1.17.7.1 | EcSMS35_2667 or MetaCyc_GHHB_2665_MONOMER | -
R08210 | Dimethylallyl diphosphate + H2O + NAD(+) ⇌ H(+) + NADH(2-) + 1-hydroxy-2-methyl-2-(E)-butenyl 4-diphosphate | intracellular | 1.17.1.2 | EcSMS35_0027 | -
isopentenyl-diphosphate:NAD(P)+ oxidoreductase | H2O + NADP(+) + Isopentenyl diphosphate ⇌ H(+) + NADPH + 1-hydroxy-2-methyl-2-(E)-butenyl 4-diphosphate | intracellular | 1.17.1.2 | EcSMS35_0027 or MetaCyc_GHHB_27_MONOMER | -
isopentenyl-diphosphate:NAD+ oxidoreductase | H2O + NAD(+) + Isopentenyl diphosphate ⇌ H(+) + NADH(2-) + 1-hydroxy-2-methyl-2-(E)-butenyl 4-diphosphate | intracellular | 1.17.1.2 | EcSMS35_0027 | -
ATP:4-(Cytidine 5'-diphospho)-2-C-methyl-D-erythritol 2-phosphotransferase | H(+) + 4-CDP-2-C-methyl-D-erythritol 2-phosphate + ADP ⇌ 4-CDP-2-C-methyl-D-erythritol(2-) + ATP | intracellular | 2.7.1.148 | EcSMS35_1934 or MetaCyc_GHHB_1932_MONOMER | -
2-Phospho-4-(cytidine 5'-diphospho)-2-C-methyl-D-erythritol CMP-lyase (cyclizing) | 4-CDP-2-C-methyl-D-erythritol 2-phosphate ⇌ 2-C-methyl-D-erythritol 2,4-cyclic diphosphate(2-) + CMP | intracellular | 4.6.1.12 | EcSMS35_2871 or MetaCyc_GHHB_2868_MONOMER | -
Isopentenyl-diphosphate delta3-delta2-isomerase | Dimethylallyl diphosphate ⇌ Isopentenyl diphosphate | intracellular | 5.3.3.2 | EcSMS35_3022 or MetaCyc_GHHB_3018_MONOMER | -
GPPSYN-RXN | Dimethylallyl diphosphate + Isopentenyl diphosphate ⇌ Geranyl diphosphate + diphosphate(3-) | intracellular | 2.5.1.1, 2.5.1.10, 2.5.1.29 | EcSMS35_0457 or MetaCyc_GHHB_455_MONOMER | -
Geranyl-diphosphate:isopentenyl-diphosphate geranyltrans-transferase | Geranyl diphosphate + Isopentenyl diphosphate ⇌ diphosphate(3-) + Farnesyl diphosphate | intracellular | 2.5.1.1, 2.5.1.10, 2.5.1.29 | EcSMS35_0457 or MetaCyc_GHHB_455_MONOMER | -
(2E,6E)-farnesyl-diphosphate:isopentenyl-diphosphate cistransferase (adding 8 isopentenyl units) | Farnesyl diphosphate + 8 Isopentenyl diphosphate ⇌ 8 diphosphate(3-) + Undecaprenyl diphosphate | intracellular | 2.5.1.31 | EcSMS35_0185 or MetaCyc_GHHB_185_MONOMER | -
(2E,6E)-farnesyl-diphosphate:isopentenyl-diphosphate farnesyltranstransferase (adding 5 isopentenyl units) | Farnesyl diphosphate + 5 Isopentenyl diphosphate ⇌ 5 diphosphate(3-) + all-trans-Octaprenyl diphosphate | intracellular | 2.5.1.90 | EcSMS35_3483 or MetaCyc_GHHB_3480_MONOMER | -

Genes: EcSMS35_2373, EcSMS35_2992, EcSMS35_0456, MetaCyc_GHHB_454_MONOMER, EcSMS35_0184, MetaCyc_GHHB_184_MONOMER, EcSMS35_2872, MetaCyc_GHHB_2869_MONOMER, EcSMS35_1934, MetaCyc_GHHB_1932_MONOMER, EcSMS35_2871, MetaCyc_GHHB_2868_MONOMER, EcSMS35_2667, MetaCyc_GHHB_2665_MONOMER, EcSMS35_0027, MetaCyc_GHHB_27_MONOMER, EcSMS35_3022, MetaCyc_GHHB_3018_MONOMER, EcSMS35_0457, MetaCyc_GHHB_455_MONOMER, EcSMS35_0185, MetaCyc_GHHB_185_MONOMER, EcSMS35_3483, MetaCyc_GHHB_3480_MONOMER

Subsystem: Terpenoid backbone biosynthesis